Glutamate metabolism in Escherichia coli
Subsystem of Escherichia_coli_iCH360 (marco-corrao/metabolic_modelling), a genome-scale metabolic model of Escherichia coli. It holds 4 reactions and 6 genes.
The model file names no subsystems; reactions are grouped by the subsystem or pathway that their identifiers have in BiGG, VMH, KEGG or MetaCyc, so a group may be only a fragment of its pathway.

- L-Glutamine + H2O → L-Glutamate + Ammonium in the cytosol. Glutaminase (EC 6.3.5.2, 4.3.3.6, 6.3.5.5, 1.4.7.1, 6.3.5.4, 3.5.1.2, 6.3.4.2, 1.4.1.13, 3.5.1.38), encoded by glsA or glsB.
- L-Glutamate + H2O + NADP+ ⇌ 2-Oxoglutarate + H+ + NADPH + Ammonium in the cytosol. Glutamate dehydrogenase (NADP) (EC 1.4.1.13, 1.4.1.3, 1.4.1.4), encoded by gdhA or (gltD and gltB).
- 2-Oxoglutarate + L-Glutamine + H+ + NADPH → 2 L-Glutamate + NADP+ in the cytosol. Glutamate synthase (NADPH) (EC 1.4.1.13), encoded by gltD and gltB.
- ATP + L-Glutamate + Ammonium → ADP + L-Glutamine + H+ + Phosphate in the cytosol. Glutamine synthetase (EC 6.3.1.2), encoded by glnA.